Path2Models BMID000000142707: Selenocompound metabolism
Organism: Clostridium thermocellum (strain DSM 1313 / LMG 6656 / LQ8)
6 reactions and 8 genes.
The model assigns no subsystems; reactions are grouped by the KEGG pathway of their KEGG reaction, so a group may be only a fragment of its pathway. Arrows are two-way because the pipeline did not curate directions.

1. Hydrogen selenide:NADP+ oxidoreductase (MNXR15372_i), EC 1.8.1.2, 1.8.1.9
   2 H(+) + 3 H2O + 3 NADP(+) + hydrogen selenide <-> 5 H(+) + selenous acid + 3 NADPH  (intracellular)
   Genes: Clo1313_2617 or Clo1313_2618

2. ATP:selenate adenylyltransferase (MNXR55908_i), EC 2.7.7.4
   2 H(+) + selenic acid + ATP <-> 2 H(+) + diphosphate(3-) + adenosine 5'-phosphoselenate  (intracellular)
   Genes: Clo1313_0119 or Clo1313_0120

3. Selenomethionine:tRNAMet ligase (AMP-forming) (MNXR59708_i), EC 6.1.1.10
   diphosphate(3-) + AMP + Sem-tRNA(Met) <-> L-selenomethionine + ATP + tRNA(Met)  (intracellular)
   Genes: Clo1313_2754

4. 5-methyltetrahydropteroyltri-L-glutamate:L-selenohomocysteine Se-methyltransferase (MNXR61122_i), EC 2.1.1.13, 2.1.1.14
   5 H(+) + L-selenomethionine + tetrahydropteroyltri-L-glutamate(4-) <-> 5 H(+) + selenohomocysteine + 5-methyltetrahydropteroyltri-L-glutamate(4-)  (intracellular)
   Genes: Clo1313_1581

5. Selenocystathionine L-homocysteine-lyase (deaminating) (MNXR15847_i), EC 4.4.1.8
   2 H(+) + NH4(+) + pyruvate + selenohomocysteine <-> 2 H(+) + L-selenocystathionine + H2O  (intracellular)
   Genes: Clo1313_0389 or Clo1313_2325

6. methaneselenol:NADP+ oxidoreductase (MNXR61128_i), EC 1.8.1.9
   2 H2O + 2 NADP(+) + methylselenol <-> 2 H(+) + Methylselenic acid + 2 NADPH  (intracellular)
   Genes: Clo1313_2617 or Clo1313_2618